KBase model GCF_000008865.1: Alternate Carbon Metabolism
Organism: Escherichia coli O157:H7 str. Sakai
8 reactions and 6 genes.
The model file names no subsystems; reactions are grouped by the subsystem or pathway that their identifiers have in BiGG, VMH, KEGG or MetaCyc, so a group may be only a fragment of its pathway.

1. Lactose galactohydrolase (rxn00816_c0), EC 3.2.1.108, 3.2.1.23
   H2O + LACT ⇌ D-Glucose + Galactose  (cytosol)
   Genes: lacZ

2. Amylomaltase (maltohexaose) (rxn08129_c0), EC 2.4.1.25
   Maltose + Maltohexaose ⇌ D-Glucose + Maltoheptaose  (cytosol)
   Genes: malQ

3. Maltodextrin phosphorylase (maltoheptaose) (rxn08943_c0)
   Phosphate + Maltoheptaose ⇌ Glucose-1-phosphate + Maltohexaose  (cytosol)
   Genes: glgP

4. Maltodextrin phosphorylase (maltopentaose) (rxn08941_c0)
   Phosphate + Maltopentaose ⇌ Glucose-1-phosphate + Maltotetraose  (cytosol)
   Genes: glgP

5. Maltodextrin phosphorylase (maltohexaose) (rxn08942_c0)
   Phosphate + Maltohexaose ⇌ Glucose-1-phosphate + Maltopentaose  (cytosol)
   Genes: glgP

6. Acetyl-CoA:maltose O-acetyltransferase (rxn01133_c0), EC 2.3.1.79
   Acetyl-CoA + Maltose → CoA + Acetyl-maltose  (cytosol)
   Genes: maa

7. D-Mannitol-1-phosphate:NAD+ 5-oxidoreductase (rxn00546_c0), EC 1.1.1.17
   NAD + D-mannitol-1-phosphate ⇌ NADH + H+ + D-fructose-6-phosphate  (cytosol)
   Genes: mtlD

8. Arbutin 6-phosphate glucohydrolase (rxn08025_c0), EC 3.2.1.86
   H2O + Arbutin-6P ⇌ D-glucose-6-phosphate + Quinol  (cytosol)
   Genes: bglA